Organism: Escherichia coli
Category: Metabolic

## Description
Phospholipids are membrane components in E. coli. The major phospholipids of E. coli are phosphatidylethanolamine, phosphatidylglycerol and cardiolipin. All phospholipids contain sn-glycerol-3-phosphate esterified with fatty acids at the sn-1 and sn-2 positions. The reaction starts from a glycerone phosphate (dihydroxyacetone phosphate) produced in glycolysis. The glycerone phosphate is transformed to a sn-glycerol 3-phosphate (glycerol 3 phosphate) by NADPH driven glycerol-3-phosphate dehydrogenase. Sn-glycerol 3-phosphate is transformed to a 1-acyl-sn-glycerol 3-phosphate(1-oleyl-2-lyso-phosphatidate , 1-palmitoylglycerol 3-phosphate , 1-stearoyl-sn-glycerol 3-phosphate). This can be achieve by a sn-glycerol-3-phosphate 1-0-acyltransferase that interacts either with a long-chain acyl-CoA or with an acyl-[acp]. The 1-acyl-sn-glycerol 3-phosphate is transformed into a 1,2-diacyl-sn-glycerol 3-phosphate through a 1-acylglycerol-3-phosphate O-acyltransferase. This compound is then converted into a CPD-diacylglycerol through a CTP (phosphatidate cytididyltransferase. CPD-diacylglycerol can be transformed either to a L-1-phosphatidylserine or a L-1-phosphatidylglycerol-phosphate through a phosphatidylserine synthase or a phosphatidylglycerophosphate synthase respectively. The L-1-phosphatidylserine transforms into L-1-phosphatidylethanolamine through a phosphatidylserine decarboxylase, o the other hand L-1-phosphatidylglycerol-phosphate gets transformed into a L-1-phosphatidyl-glycerol through a phosphatidylglycerophosphatase. These 2 products combines produce a cardiolipin and a ethanolamine. The L-1 phosphatidyl-glycerol can also interact with cardiolipin synthase resulting in a glycerol and a cardiolipin.

## References
PMID 26443744

Pathway: Phospholipid Biosynthesis CL(10:0/16:0/16:1(9Z)/24:1(9Z)) (PW756796)